Path2Models BMID000000142043: Phenylalanine metabolism
Organism: Chlamydophila pneumoniae AR39
4 reactions and 2 genes.
The model assigns no subsystems; reactions are grouped by the KEGG pathway of their KEGG reaction, so a group may be only a fragment of its pathway. Arrows are two-way because the pipeline did not curate directions.

1. L-Phenylalanine:2-oxoglutarate aminotransferase, EC 2.6.1.1, 2.6.1.24, 2.6.1.42, 2.6.1.5, 2.6.1.57, 2.6.1.58, 2.6.1.60, 2.6.1.7, 2.6.1.9
   2-oxoglutarate + L-phenylalanine <-> keto-phenylpyruvate + L-glutamate  (intracellular)
   Genes: CP0005 or MetaCyc_GI7B_6_MONOMER

2. L-phenylalanine:NAD+ oxidoreductase (deaminating), EC 1.4.1.20, 1.4.1.9
   H2O + NAD(+) + L-phenylalanine <-> H(+) + NADH(2-) + NH4(+) + keto-phenylpyruvate  (intracellular)
   Genes: CP0005

3. L-Phenylalanine:oxygen oxidoreductase (deaminating), EC 1.4.3.2
   H2O + dioxygen + L-phenylalanine <-> NH4(+) + keto-phenylpyruvate + hydrogen peroxide  (intracellular)
   Genes: CP0005

4. L-phenylalanine:pyruvate aminotransferase, EC 2.6.1.58
   pyruvate + L-phenylalanine <-> keto-phenylpyruvate + L-alanine zwitterion  (intracellular)
   Genes: CP0005

Genes: CP0005, MetaCyc_GI7B_6_MONOMER